One subsystem of AGORA2 Cutibacterium acnes HL103PA1, a genome-scale metabolic model of Cutibacterium acnes HL103PA1, version 2.01: 3 reactions and 3 genes.

reaction | equation | compartment | EC | gene rule | PMID
(R)-reticuline:NADP+ oxidoreductase | 1,2-Dehydroreticulinium + Nicotinamide adenine dinucleotide phosphate - reduced <-> Nicotinamide adenine dinucleotide phosphate + (R)-Reticuline | cytosol | - | WP_002520683.1 | -
S-Adenosyl-L-methionine:unsaturated-phospholipid methyltransferase | S-Adenosyl-L-methionine + Phospholipid olefinic fatty acid <-> S-Adenosyl-L-homocysteine + proton + Phospholipid methylene fatty acid | cytosol | - | HMPREF9341_RS01135 | -
S-adenosyl-L-methionine:myricetin O-methyltransferase | S-Adenosyl-L-methionine + Myricetin <-> S-Adenosyl-L-homocysteine + proton + 3-O-Methylmyricetin | cytosol | - | WP_002514920.1 | -

Subsystem: Isoquinoline alkaloid biosynthesis